KBase model GCF_001421015.1: Pyrimidine metabolism
Organism: Paenibacillus bovis
59 reactions and 52 genes.
The model file names no subsystems; reactions are grouped by the subsystem or pathway that their identifiers have in BiGG, VMH, KEGG or MetaCyc, so a group may be only a fragment of its pathway.

1. ATP:CMP phosphotransferase, EC 2.7.4.14, 2.7.4.25
   ATP + CMP + H+ ⇌ ADP + CDP  (cytosol)
   Genes: AR543_RS16600
   KEGG R00512

2. 2'-Deoxycytidine diphosphate:oxidized-thioredoxin 2'-oxidoreductase, EC 1.17.4.1
   CDP + trdrd → H2O + dCDP + trdox  (cytosol)
   Genes: AR543_RS07200 and AR543_RS07215 and AR543_RS07205
   KEGG R02024

3. ATP:dCDP phosphotransferase, EC 2.7.4.6
   ATP + dCDP ⇌ ADP + dCTP  (cytosol)
   Genes: AR543_RS16515
   KEGG R02326

4. dCTP:cytidine 5'-phosphotransferase, EC 2.7.1.48
   dCTP + Cytidine ⇌ CMP + H+ + dCDP  (cytosol)
   Genes: AR543_RS03835
   KEGG R02371

5. ATP:dCMP phosphotransferase, EC 2.7.4.14, 2.7.4.25
   ATP + H+ + dCMP ⇌ ADP + dCDP  (cytosol)
   Genes: AR543_RS16600
   KEGG R01665

6. dCTP:uridine 5'-phosphotransferase, EC 2.7.1.48
   Uridine + dCTP ⇌ H+ + UMP + dCDP  (cytosol)
   Genes: AR543_RS03835
   KEGG R02327

7. dATP:uridine 5'-phosphotransferase, EC 2.7.1.48
   dATP + Uridine ⇌ H+ + UMP + dADP  (cytosol)
   Genes: AR543_RS03835
   KEGG R01549

8. dTTP:uridine 5'-phosphotransferase, EC 2.7.1.48
   Uridine + TTP ⇌ H+ + UMP + dTDP  (cytosol)
   Genes: AR543_RS03835
   KEGG R02097

9. Uridine 5'-monophosphate phosphohydrolase, EC 3.1.3.5
   H2O + UMP → Phosphate + Uridine  (cytosol)
   Genes: AR543_RS19310 and AR543_RS14240 and AR543_RS08180
   KEGG R00963

10. UTP:uridine 5'-phosphotransferase, EC 2.7.1.48
   UTP + Uridine ⇌ UDP + H+ + UMP  (cytosol)
   Genes: AR543_RS03835
   KEGG R00967

11. dGTP:uridine 5'-phosphotransferase, EC 2.7.1.48
   dGTP + Uridine ⇌ H+ + UMP + dGDP  (cytosol)
   Genes: AR543_RS03835
   KEGG R01880

12. GTP:uridine 5'-phosphotransferase, EC 2.7.1.48
   GTP + Uridine ⇌ GDP + H+ + UMP  (cytosol)
   Genes: AR543_RS03835
   KEGG R00968

13. ATP:uridine 5'-phosphotransferase, EC 2.7.1.48
   ATP + Uridine ⇌ ADP + H+ + UMP  (cytosol)
   Genes: AR543_RS03835
   KEGG R00964

14. dUTP:uridine 5'-phosphotransferase, EC 2.7.1.48
   Uridine + dUTP ⇌ H+ + UMP + dUDP  (cytosol)
   Genes: AR543_RS03835
   KEGG R02332

15. ITP:uridine 5'-phosphotransferase, EC 2.7.1.48
   ITP + Uridine ⇌ H+ + IDP + UMP  (cytosol)
   Genes: AR543_RS03835
   KEGG R00970

16. ITP:cytidine 5'-phosphotransferase, EC 2.7.1.48
   ITP + Cytidine ⇌ CMP + H+ + IDP  (cytosol)
   Genes: AR543_RS16600
   KEGG R00962

17. ATP:UMP phosphotransferase, EC 2.7.4.14, 2.7.4.22, 2.7.4.4
   ATP + H+ + UMP → ADP + UDP  (cytosol)
   KEGG R00158

18. dUTP:cytidine 5'-phosphotransferase, EC 2.7.1.48
   dUTP + Cytidine ⇌ CMP + H+ + dUDP  (cytosol)
   Genes: AR543_RS03835
   KEGG R02372

19. ATP:dUDP phosphotransferase, EC 2.7.4.6
   ATP + dUDP ⇌ ADP + dUTP  (cytosol)
   Genes: AR543_RS16515
   KEGG R02331

20. dUTP nucleotidohydrolase, EC 3.6.1.19, 3.6.1.23
   H2O + dUTP → PPi + 2 H+ + dUMP  (cytosol)
   Genes: AR543_RS11485
   KEGG R02100

21. ATP:deoxyuridine 5'-phosphotransferase, EC 2.7.1.21
   ATP + Deoxyuridine ⇌ ADP + H+ + dUMP  (cytosol)
   Genes: AR543_RS04550
   KEGG R02099

22. 2'-Deoxyuridine 5'-monophosphate phosphohydrolase, EC 3.1.3.5
   H2O + dUMP → Phosphate + Deoxyuridine  (cytosol)
   Genes: AR543_RS19310 and AR543_RS08180 and AR543_RS14240
   KEGG R02102

23. deoxyuridine:orthophosphate 2-deoxy-D-ribosyltransferase, EC 2.4.2.1, 2.4.2.23, 2.4.2.3
   Phosphate + Deoxyuridine ⇌ Uracil + deoxyribose-1-phosphate  (cytosol)
   Genes: (AR543_RS19230 and AR543_RS04475 and AR543_RS06915 and AR543_RS16790 and AR543_RS12135) or AR543_RS19225
   KEGG R02484

24. uracil hydro-lyase (adding D-ribose 5-phosphate;pseudouridine-5'-phosphate-forming), EC 3.2.-.-, 4.2.1.70
   Uracil + ribose-5-phosphate → H2O + Pseudouridine 5'-phosphate  (cytosol)
   Genes: (AR543_RS11935 and AR543_RS11460 and AR543_RS21795) or (AR543_RS19970 and AR543_RS16650 and AR543_RS10510 and AR543_RS17795 and AR543_RS09295)
   KEGG R01055

25. UMP:diphosphate phospho-alpha-D-ribosyltransferase, EC 2.4.2.9
   Uracil + PRPP → PPi + H+ + UMP  (cytosol)
   Genes: AR543_RS22690 and AR543_RS17790
   KEGG R00966

26. Uridine:phosphate alpha-D-ribosyltransferase, EC 2.4.2.2, 2.4.2.3
   Phosphate + Uridine ⇌ Uracil + Ribose 1-phosphate  (cytosol)
   Genes: AR543_RS19225 or AR543_RS07650
   KEGG R01876

27. Cytidine:orthophosphate alpha-D-ribosyltransferase, EC 2.4.2.2
   Phosphate + Cytidine ⇌ Cytosine + Ribose 1-phosphate  (cytosol)
   Genes: AR543_RS19225
   KEGG R02296

28. 5,10-Methylenetetrahydrofolate:dUMP C-methyltransferase, EC 2.1.1.45
   5-10-Methylenetetrahydrofolate + dUMP → dTMP + Dihydrofolate  (cytosol)
   Genes: AR543_RS15135
   KEGG R02101

29. Thymidylate 5'-phosphohydrolase, EC 3.1.3.35, 3.1.3.5
   H2O + dTMP → Phosphate + Thymidine  (cytosol)
   Genes: AR543_RS19310 and AR543_RS08180 and AR543_RS14240
   KEGG R01569

30. ATP:thymidine 5'-phosphotransferase, EC 2.7.1.21
   ATP + Thymidine ⇌ ADP + H+ + dTMP  (cytosol)
   Genes: AR543_RS04550
   KEGG R01567

31. ATP:dTMP phosphotransferase, EC 2.7.4.12, 2.7.4.13, 2.7.4.9
   ATP + H+ + dTMP ⇌ ADP + dTDP  (cytosol)
   Genes: AR543_RS02940
   KEGG R02094

32. dTTP:cytidine 5'-phosphotransferase, EC 2.7.1.48
   TTP + Cytidine ⇌ CMP + H+ + dTDP  (cytosol)
   Genes: AR543_RS03835
   KEGG R02096

33. ATP:dTDP phosphotransferase, EC 2.7.4.6
   ATP + dTDP ⇌ ADP + TTP  (cytosol)
   Genes: AR543_RS16515
   KEGG R02093

34. dGTP:cytidine 5'-phosphotransferase, EC 2.7.1.48
   dGTP + Cytidine ⇌ CMP + H+ + dGDP  (cytosol)
   Genes: AR543_RS03835
   KEGG R02091

35. dATP:cytidine 5'-phosphotransferase, EC 2.7.1.48
   dATP + Cytidine ⇌ CMP + H+ + dADP  (cytosol)
   Genes: AR543_RS03835
   KEGG R01548

36. NADPH:oxidized-thioredoxin oxidoreductase, EC 1.6.4.5, 1.8.1.9
   NADPH + H+ + trdox ⇌ NADP + trdrd  (cytosol)
   Genes: AR543_RS21340 and AR543_RS12975 and AR543_RS13500 and AR543_RS11700 and AR543_RS03585 and AR543_RS13830 and AR543_RS20605
   KEGG R02016

37. 2'-Deoxyuridine 5'-triphosphate:oxydized-thioredoxin 2'-oxidoreductase, EC 1.17.4.2
   CTP + trdrd → H2O + dCTP + trdox  (cytosol)
   Genes: AR543_RS04880
   KEGG R02022

38. 2'-Deoxyuridine 5'-triphosphate:oxydized-thioredoxin 2'-oxidoreductase, EC 1.17.4.2
   UTP + trdrd → H2O + dUTP + trdox  (cytosol)
   Genes: AR543_RS04880
   KEGG R02023

39. 2'-Deoxyuridine 5'-diphosphate:oxidized-thioredoxin 2'-oxidoreductase, EC 1.17.4.1
   UDP + trdrd → H2O + dUDP + trdox  (cytosol)
   Genes: AR543_RS07200 and AR543_RS07215 and AR543_RS07205
   KEGG R02018

40. ATP:CDP phosphotransferase, EC 2.7.4.6
   ATP + CDP ⇌ ADP + CTP  (cytosol)
   Genes: AR543_RS16515
   KEGG R00570

41. UTP:ammonia ligase(ADP-forming), EC 6.3.4.2
   ATP + NH3 + UTP ⇌ ADP + Phosphate + CTP + 2 H+  (cytosol)
   Genes: AR543_RS03340
   KEGG R00571

42. 2'-Deoxycytidine 5'-monophosphate phosphohydrolase, EC 3.1.3.-, 3.1.3.5
   H2O + dCMP → Phosphate + Deoxycytidine  (cytosol)
   Genes: AR543_RS19310 and AR543_RS14240 and AR543_RS08180
   KEGG R01664

43. Deoxycytidine aminohydrolase, EC 3.5.4.14, 3.5.4.5
   H2O + H+ + Deoxycytidine → NH3 + Deoxyuridine  (cytosol)
   Genes: AR543_RS19245 and AR543_RS18075
   KEGG R02485

44. dCMP aminohydrolase, EC 3.5.4.12
   H2O + H+ + dCMP → NH3 + dUMP  (cytosol)
   Genes: AR543_RS18260
   KEGG R01663

45. Orotidine-5'-phosphate:diphosphate phospho-alpha-D-ribosyl-transferase, EC 2.4.2.10
   PRPP + Orotate → PPi + H+ + Orotidylic acid  (cytosol)
   Genes: AR543_RS17760
   KEGG R01870

46. orotidine-5'-phosphate carboxy-lyase (UMP-forming), EC 4.1.1.23
   H+ + Orotidylic acid → CO2 + UMP  (cytosol)
   Genes: AR543_RS17765
   KEGG R00965

47. (S)-Dihydroorotate amidohydrolase, EC 3.5.2.3
   H2O + S-Dihydroorotate ⇌ H+ + N-Carbamoyl-L-aspartate  (cytosol)
   Genes: AR543_RS17780
   KEGG R01993

48. 2',3'-Cyclic CMP 3'-nucleotidohydrolase, EC 3.1.4.16
   H2O + 2',3'-Cyclic CMP → H+ + 3'-CMP  (cytosol)
   Genes: AR543_RS04640 and AR543_RS10650
   KEGG R03929

49. Cytidine-5'-monophosphate phosphohydrolase, EC 3.1.3.5, 3.1.3.91
   H2O + CMP → Phosphate + Cytidine  (cytosol)
   Genes: AR543_RS19310 and AR543_RS14240 and AR543_RS08180
   KEGG R00511

50. GTP:cytidine 5'-phosphotransferase, EC 2.7.1.-, 2.7.1.48
   GTP + Cytidine ⇌ GDP + CMP + H+  (cytosol)
   Genes: AR543_RS03835
   KEGG R00517

51. ATP:cytidine 5'-phosphotransferase, EC 2.7.1.-, 2.7.1.213, 2.7.1.48
   ATP + Cytidine ⇌ ADP + CMP + H+  (cytosol)
   Genes: AR543_RS03835
   KEGG R00513

52. UTP:cytidine 5'-phosphotransferase, EC 2.7.1.48
   UTP + Cytidine ⇌ UDP + CMP + H+  (cytosol)
   Genes: AR543_RS03835
   KEGG R00516

53. Cytidine aminohydrolase, EC 3.5.4.5
   H2O + H+ + Cytidine → NH3 + Uridine  (cytosol)
   Genes: AR543_RS19245 and AR543_RS18075
   KEGG R01878

54. 2',3'-Cyclic UMP 3'-nucleotidohydrolase, EC 3.1.4.16
   H2O + 2',3'-Cyclic UMP → H+ + 3'-UMP  (cytosol)
   Genes: AR543_RS04640 and AR543_RS10650
   KEGG R03538

55. P1,P4-bis(5'-uridyl)-tetraphosphate uridylohydrolase, EC 3.6.1.17
   H2O + UppppU → UTP + H+ + UMP  (cytosol)
   Genes: AR543_RS18680 and AR543_RS18125
   KEGG R00969

56. UTP:L-glutamine amido-ligase (ADP-forming), EC 6.3.4.2
   H2O + ATP + L-Glutamine + UTP → ADP + Phosphate + L-Glutamate + CTP + 2 H+  (cytosol)
   Genes: AR543_RS03340
   KEGG R00573

57. ATP:UDP phosphotransferase, EC 2.7.4.6
   ATP + UDP ⇌ ADP + UTP  (cytosol)
   Genes: AR543_RS16515
   KEGG R00156

58. hydrogen-carbonate:L-glutamine amido-ligase (ADP-forming, carbamate-phosphorylating), EC 6.3.5.5
   H2O + 2 ATP + L-Glutamine + H2CO3 → 2 ADP + Phosphate + L-Glutamate + 2 H+ + Carbamoylphosphate  (cytosol)
   Genes: AR543_RS17775 and AR543_RS17770
   KEGG R00575

59. Carbamoyl-phosphate:L-aspartate carbamoyltransferase, EC 2.1.3.2
   L-Aspartate + Carbamoylphosphate → Phosphate + H+ + N-Carbamoyl-L-aspartate  (cytosol)
   Genes: AR543_RS17785
   KEGG R01397